# De Novo Triacylglycerol Biosynthesis TG(20:0/22:4(7Z,10Z,13Z,16Z)/18:1(11Z)) (PW170869)

Organism: Rattus norvegicus
Category: Metabolic
Propagated by homology from PW020174

## Description
A triglyceride (TG, triacylglycerol, TAG, or triacylglyceride) is an ester derived from glycerol and three fatty acids. Triglycerides are the main constituents of body fat in humans and other animals, as well as vegetable fat. They are also present in the blood to enable the bidirectional transference of adipose fat and blood glucose from the liver, and are a major component of human skin oils. (Wikipedia) De novo biosynthesis of triglycerides is also known as the phosphatidic acid pathway, and it is mainly associated with the liver and adipose tissue. All membrane-localized enzymes are coloured dark green in the image. First, dihydroxyacetone phosphate (or glycerone phosphate) from glycolysis is used by the cytosolic enzyme glycerol-3-phosphate dehydrogenase [NAD(+)] to synthesize sn-glycerol 3-phosphate. Second, the mitochondrial outer membrane enzyme glycerol-3-phosphate acyltransferase esterifies an acyl-group to the sn-1 position of sn-glycerol 3-phosphate to form 1-acyl-sn-glycerol 3-phosphate (lysophosphatidic acid or LPA). The next three steps are localized to the endoplasmic reticulum membrane. The enzyme 1-acyl-sn-glycerol-3-phosphate acyltransferase converts LPA into phosphatidic acid (1,2-diacyl-sn-glycerol 3-phosphate) by esterifying an acyl-group to the sn-2 position of the glycerol backbone. Next, magnesium-dependent phosphatidate phosphatase catalyzes the conversion of phosphatidic acid into diacylglycerol. Last, the enzyme diacylglycerol O-acyltransferase synthesizes triacylglycerol from diacylglycerol and a fatty acyl-CoA.

## Reactions among these elements
1. Dihydroxyacetone phosphate + NADH => Glycerol 3-phosphate + NAD; catalyst: Glycerol-3-phosphate dehydrogenase [NAD(+)], cytoplasmic
2. Eicosanoyl-CoA + Glycerol 3-phosphate => Coenzyme A + LysoPA(20:0/0:0); catalyst: Glycerol-3-phosphate acyltransferase (Gpat2)
3. LysoPA(20:0/0:0) + Adrenoyl-CoA => Coenzyme A + PA(20:0/22:4(7Z,10Z,13Z,16Z)); catalyst: 1-Acyl-sn-glycerol-3-phosphate acyltransferase
4. PA(20:0/22:4(7Z,10Z,13Z,16Z)) + Water => DG(20:0/22:4(7Z,10Z,13Z,16Z)/0:0) + Phosphate; catalyst: Phosphatidate phosphatase
5. DG(20:0/22:4(7Z,10Z,13Z,16Z)/0:0) + cis-Vaccenoyl-CoA => TG(20:0/22:4(7Z,10Z,13Z,16Z)/18:1(11Z)) + Coenzyme A; catalyst: Diacylglycerol O-acyltransferase

## Proteins
Glycerol-3-phosphate dehydrogenase [NAD(+)], cytoplasmic (Gpd1, Q5I0F4)

## Metabolites
Adrenoyl-CoA; cis-Vaccenoyl-CoA; Coenzyme A; DG(20:0/22:4(7Z,10Z,13Z,16Z)/0:0); Dihydroxyacetone phosphate; Eicosanoyl-CoA; Glycerol 3-phosphate; Hydrogen Ion; LysoPA(20:0/0:0); NAD; NADH; PA(20:0/22:4(7Z,10Z,13Z,16Z)); Phosphate; TG(20:0/22:4(7Z,10Z,13Z,16Z)/18:1(11Z)); Water